Transport, Inner Membrane in an organism or community that the file does not name (part 1 of 2)
Subsystem of 133 (SBRG/bigg_models), a genome-scale metabolic model of an organism or community that the file does not name. It holds 320 reactions and 232 genes.

- 1,2-Diacyl-sn-glycerol (didodecanoyl, n-C12:0) [periplasm] -> 1,2-Diacyl-sn-glycerol (didodecanoyl, n-C12:0) [cytosol]. 1,2 diacylglycerol transport via flipping (periplasm to cytoplasm, n-C12:0), no gene assigned.
- 1,2-Diacyl-sn-glycerol (ditetradecanoyl, n-C14:0) [periplasm] -> 1,2-Diacyl-sn-glycerol (ditetradecanoyl, n-C14:0) [cytosol]. 1,2 diacylglycerol transport via flipping (periplasm to cytoplasm, n-C14:0), no gene assigned.
- 1,2-Diacyl-sn-glycerol (ditetradec-7-enoyl, n-C14:1) [periplasm] -> 1,2-Diacyl-sn-glycerol (ditetradec-7-enoyl, n-C14:1) [cytosol]. 1,2 diacylglycerol transport via flipping (periplasm to cytoplasm, n-C14:1), no gene assigned.
- 1,2-Diacyl-sn-glycerol (dihexadecanoyl, n-C16:0) [periplasm] -> 1,2-Diacyl-sn-glycerol (dihexadecanoyl, n-C16:0) [cytosol]. 1,2 diacylglycerol transport via flipping (periplasm to cytoplasm, n-C16:0), no gene assigned.
- 1,2-Diacyl-sn-glycerol (dihexadec-9-enoyl, n-C16:1) [periplasm] -> 1,2-Diacyl-sn-glycerol (dihexadec-9-enoyl, n-C16:1) [cytosol]. 1,2 diacylglycerol transport via flipping (periplasm to cytoplasm, n-C16:1), no gene assigned.
- 1,2-Diacyl-sn-glycerol (dioctadecanoyl, n-C18:0) [periplasm] -> 1,2-Diacyl-sn-glycerol (dioctadecanoyl, n-C18:0) [cytosol]. 1,2 diacylglycerol transport via flipping (periplasm to cytoplasm, n-C18:0), no gene assigned.
- 1,2-Diacyl-sn-glycerol (dioctadec-11-enoyl, n-C18:1) [periplasm] -> 1,2-Diacyl-sn-glycerol (dioctadec-11-enoyl, n-C18:1) [cytosol]. 1,2 diacylglycerol transport via flipping (periplasm to cytoplasm, n-C18:1), no gene assigned.
- (R)-Propane-1,2-diol [periplasm] <-> (R)-Propane-1,2-diol [cytosol]. (R)-Propane-1,2-diol facilitated transport (periplasm), no gene assigned.
- (S)-Propane-1,2-diol [periplasm] <-> (S)-Propane-1,2-diol [cytosol]. (S)-Propane-1,2-diol facilitated transport (periplasm), no gene assigned.
- ATP [cytosol] + H2O [cytosol] + 1,4-alpha-D-glucan [periplasm] -> ADP [cytosol] + H+ [cytosol] + 1,4-alpha-D-glucan [cytosol] + Phosphate [cytosol]. 1,4-alpha-D-glucan transport via ABC system (periplasm), encoded by ECH74115_5515 and ECH74115_5514 and ECH74115_5513 and ECH74115_5516.
- H+ [periplasm] + 2,3-diaminopropionate [periplasm] -> H+ [cytosol] + 2,3-diaminopropionate [cytosol]. 2,3-diaminopropionate transport in via proton symport, no gene assigned.
- 2-dodecanoyl-sn-glycerol 3-phosphate [periplasm] -> 2-dodecanoyl-sn-glycerol 3-phosphate [cytosol]. 2-Acyl-sn-glycero-3-phosphatidate (n-C12:0) transporter via facilitated diffusion (periplasm), encoded by ECH74115_4102.
- 2-tetradecanoyl-sn-glycerol 3-phosphate [periplasm] -> 2-tetradecanoyl-sn-glycerol 3-phosphate [cytosol]. 2-Acyl-sn-glycero-3-phosphatidate (n-C14:0) transporter via facilitated diffusion (periplasm), encoded by ECH74115_4102.
- 2-tetradec-7-enoyl-sn-glycerol 3-phosphate [periplasm] -> 2-tetradec-7-enoyl-sn-glycerol 3-phosphate [cytosol]. 2-Acyl-sn-glycero-3-phosphatidate (n-C14:1) transporter via facilitated diffusion (periplasm), encoded by ECH74115_4102.
- 2-hexadecanoyl-sn-glycerol 3-phosphate [periplasm] -> 2-hexadecanoyl-sn-glycerol 3-phosphate [cytosol]. 2-Acyl-sn-glycero-3-phosphatidate (n-C16:0) transporter via facilitated diffusion (periplasm), encoded by ECH74115_4102.
- 2-hexadec-9-enoyl-sn-glycerol 3-phosphate [periplasm] -> 2-hexadec-9-enoyl-sn-glycerol 3-phosphate [cytosol]. 2-Acyl-sn-glycero-3-phosphatidate (n-C16:1) transporter via facilitated diffusion (periplasm), encoded by ECH74115_4102.
- 2-octadecanoyl-sn-glycerol 3-phosphate [periplasm] -> 2-octadecanoyl-sn-glycerol 3-phosphate [cytosol]. 2-Acyl-sn-glycero-3-phosphatidate (n-C18:0) transporter via facilitated diffusion (periplasm), encoded by ECH74115_4102.
- 2-octadec-11-enoyl-sn-glycerol 3-phosphate [periplasm] -> 2-octadec-11-enoyl-sn-glycerol 3-phosphate [cytosol]. 2-Acyl-sn-glycero-3-phosphatidate (n-C18:1) transporter via facilitated diffusion (periplasm), encoded by ECH74115_4102.
- 2-Acyl-sn-glycero-3-phosphoethanolamine (n-C12:0) [periplasm] -> 2-Acyl-sn-glycero-3-phosphoethanolamine (n-C12:0) [cytosol]. 2-Acyl-sn-glycero-3-phosphoethanolamine (n-C12:0) transporter via facilitated diffusion (periplasm), encoded by ECH74115_4102.
- 2-Acyl-sn-glycero-3-phosphoethanolamine (n-C14:0) [periplasm] -> 2-Acyl-sn-glycero-3-phosphoethanolamine (n-C14:0) [cytosol]. 2-Acyl-sn-glycero-3-phosphoethanolamine (n-C14:0) transporter via facilitated diffusion (periplasm), encoded by ECH74115_4102.
- 2-Acyl-sn-glycero-3-phosphoethanolamine (n-C14:1) [periplasm] -> 2-Acyl-sn-glycero-3-phosphoethanolamine (n-C14:1) [cytosol]. 2-Acyl-sn-glycero-3-phosphoethanolamine (n-C14:1) transporter via facilitated diffusion (periplasm), encoded by ECH74115_4102.
- 2-Acyl-sn-glycero-3-phosphoethanolamine (n-C16:0) [periplasm] -> 2-Acyl-sn-glycero-3-phosphoethanolamine (n-C16:0) [cytosol]. 2-Acyl-sn-glycero-3-phosphoethanolamine (n-C16:0) transporter via facilitated diffusion (periplasm), encoded by ECH74115_4102.
- 2-Acyl-sn-glycero-3-phosphoethanolamine (n-C16:1) [periplasm] -> 2-Acyl-sn-glycero-3-phosphoethanolamine (n-C16:1) [cytosol]. 2-Acyl-sn-glycero-3-phosphoethanolamine (n-C16:1) transporter via facilitated diffusion (periplasm), encoded by ECH74115_4102.
- 2-Acyl-sn-glycero-3-phosphoethanolamine (n-C18:0) [periplasm] -> 2-Acyl-sn-glycero-3-phosphoethanolamine (n-C18:0) [cytosol]. 2-Acyl-sn-glycero-3-phosphoethanolamine (n-C18:0) transporter via facilitated diffusion (periplasm), encoded by ECH74115_4102.
- 2-Acyl-sn-glycero-3-phosphoethanolamine (n-C18:1) [periplasm] -> 2-Acyl-sn-glycero-3-phosphoethanolamine (n-C18:1) [cytosol]. 2-Acyl-sn-glycero-3-phosphoethanolamine (n-C18:1) transporter via facilitated diffusion (periplasm), encoded by ECH74115_4102.
- 2-Acyl-sn-glycero-3-phosphoglycerol (n-C12:0) [periplasm] -> 2-Acyl-sn-glycero-3-phosphoglycerol (n-C12:0) [cytosol]. 2-Acyl-sn-glycero-3-phosphoglycerol (n-C12:0) transporter via facilitated diffusion (periplasm), encoded by ECH74115_4102.
- 2-Acyl-sn-glycero-3-phosphoglycerol (n-C14:0) [periplasm] -> 2-Acyl-sn-glycero-3-phosphoglycerol (n-C14:0) [cytosol]. 2-Acyl-sn-glycero-3-phosphoglycerol (n-C14:0) transporter via facilitated diffusion (periplasm), encoded by ECH74115_4102.
- 2-Acyl-sn-glycero-3-phosphoglycerol (n-C14:1) [periplasm] -> 2-Acyl-sn-glycero-3-phosphoglycerol (n-C14:1) [cytosol]. 2-Acyl-sn-glycero-3-phosphoglycerol (n-C14:1) transporter via facilitated diffusion (periplasm), encoded by ECH74115_4102.
- 2-Acyl-sn-glycero-3-phosphoglycerol (n-C16:0) [periplasm] -> 2-Acyl-sn-glycero-3-phosphoglycerol (n-C16:0) [cytosol]. 2-Acyl-sn-glycero-3-phosphoglycerol (n-C16:0) transporter via facilitated diffusion (periplasm), encoded by ECH74115_4102.
- 2-Acyl-sn-glycero-3-phosphoglycerol (n-C16:1) [periplasm] -> 2-Acyl-sn-glycero-3-phosphoglycerol (n-C16:1) [cytosol]. 2-Acyl-sn-glycero-3-phosphoglycerol (n-C16:1) transporter via facilitated diffusion (periplasm), encoded by ECH74115_4102.
- 2-Acyl-sn-glycero-3-phosphoglycerol (n-C18:0) [periplasm] -> 2-Acyl-sn-glycero-3-phosphoglycerol (n-C18:0) [cytosol]. 2-Acyl-sn-glycero-3-phosphoglycerol (n-C18:0) transporter via facilitated diffusion (periplasm), encoded by ECH74115_4102.
- 2-Acyl-sn-glycero-3-phosphoglycerol (n-C18:1) [periplasm] -> 2-Acyl-sn-glycero-3-phosphoglycerol (n-C18:1) [cytosol]. 2-Acyl-sn-glycero-3-phosphoglycerol (n-C18:1) transporter via facilitated diffusion (periplasm), encoded by ECH74115_4102.
- 3-Hydroxypropanoate [cytosol] + H+ [cytosol] -> H+ [periplasm] + 3-Hydroxypropanoate [periplasm]. 3-hydroxypropionate transport via proton symport (periplasm), no gene assigned.
- H+ [cytosol] + 5-Methylthio-D-ribose [cytosol] -> H+ [periplasm] + 5-Methylthio-D-ribose [periplasm]. 5-Methylthio-D-ribose transport via proton symport (periplasm), no gene assigned.
- Acetaldehyde [periplasm] <-> Acetaldehyde [cytosol]. Acetaldehyde reversible transport (periplasm), spontaneous (no gene).
- N-Acetyl-D-glucosamine [periplasm] + Phosphoenolpyruvate [cytosol] -> N-Acetyl-D-glucosamine 6-phosphate [cytosol] + Pyruvate [cytosol]. N-Acetyl-D-glucosamine transport via PEP:Pyr PTS  (periplasm), encoded by (ECH74115_3648 and ECH74115_1480 and ECH74115_3646 and ECH74115_3647) or (ECH74115_0772 and ECH74115_3646 and ECH74115_3647).
- H+ [periplasm] + Pyruvate [periplasm] <-> H+ [cytosol] + Pyruvate [cytosol]. Pyruvate reversible transport via proton symport (periplasm), no gene assigned.
- Phosphoenolpyruvate [cytosol] + N-Acetyl-D-mannosamine [periplasm] -> N-Acetyl-D-mannosamine 6-phosphate [cytosol] + Pyruvate [cytosol]. N-acetyl-D-mannosamine transport via PTS  (periplasm), encoded by ECH74115_2546 and ECH74115_2547 and ECH74115_2548 and ECH74115_3646 and ECH74115_3647.
- N-Acetylmuramate [periplasm] + Phosphoenolpyruvate [cytosol] -> Pyruvate [cytosol] + N-acetylmuramate 6-phosphate [cytosol]. N-acetylmuramate transport via PEP:Pyr PTS (periplasm), encoded by ECH74115_3648 and ECH74115_3659 and ECH74115_3646 and ECH74115_3647.
- N-Acetylneuraminate [periplasm] + H+ [periplasm] -> H+ [cytosol] + N-Acetylneuraminate [cytosol]. N-acetylneuraminate proton symport (periplasm), encoded by ECH74115_4541.
- O-Acetyl-L-serine [cytosol] -> O-Acetyl-L-serine [periplasm]. O-Acetyl-L-serine export via facilitated transport, encoded by ECH74115_3815 or ECH74115_2147.
- H+ [periplasm] + Acetate [periplasm] <-> Acetate [cytosol] + H+ [cytosol]. Acetate reversible transport via proton symport (periplasm), no gene assigned.
- Sodium [periplasm] + Acetate [periplasm] -> Acetate [cytosol] + Sodium [cytosol]. Na+/Acetate symport (periplasm), encoded by ECH74115_5572.
- Adenine [periplasm] + H+ [periplasm] <-> Adenine [cytosol] + H+ [cytosol]. Adenine transport via proton symport (reversible) (periplasm), encoded by ECH74115_5027 or ECH74115_5145.
- Adenosine [periplasm] + H+ [periplasm] -> Adenosine [cytosol] + H+ [cytosol]. Adenosine transport in via proton symport (periplasm), encoded by ECH74115_4268 or ECH74115_3624.
- Adenosylcobalamin [periplasm] + ATP [cytosol] + H2O [cytosol] -> ADP [cytosol] + H+ [cytosol] + Phosphate [cytosol] + Adenosylcobalamin [cytosol]. Adenosylcobalamin transport via ABC system (periplasm), encoded by ECH74115_2429 and ECH74115_2427 and ECH74115_0168.
- H+ [periplasm] + 2-Oxoglutarate [periplasm] <-> H+ [cytosol] + 2-Oxoglutarate [cytosol]. 2-oxoglutarate reversible transport via symport (periplasm), encoded by ECH74115_3823.
- ATP [cytosol] + D-Alanyl-D-alanine [periplasm] + H2O [cytosol] -> ADP [cytosol] + D-Alanyl-D-alanine [cytosol] + H+ [cytosol] + Phosphate [cytosol]. D-alanyl-D-alanine (DalaDala) transport via ABC system (periplasm), encoded by (ECH74115_2099 and ECH74115_2098 and ECH74115_2097 and ECH74115_2096 and ECH74115_2095) or (ECH74115_4912 and ECH74115_4911 and ECH74115_4910 and ECH74115_4909 and ECH74115_4908).
- L-Alanine [periplasm] + ATP [cytosol] + H2O [cytosol] -> ADP [cytosol] + L-Alanine [cytosol] + H+ [cytosol] + Phosphate [cytosol]. L-alanine transport via ABC system (periplasm), encoded by ECH74115_4770 and ECH74115_4772 and ECH74115_4774 and ECH74115_4780 and ECH74115_4773.
- H+ [periplasm] + L-Alanine [periplasm] <-> H+ [cytosol] + L-Alanine [cytosol]. ALAt2rpp, no gene assigned.
- L-Alanine [periplasm] + H+ [periplasm] -> H+ [cytosol] + L-Alanine [cytosol]. L-alanine transport in via proton symport (periplasm), encoded by ECH74115_5725.
- Sodium [periplasm] + L-Alanine [periplasm] -> L-Alanine [cytosol] + Sodium [cytosol]. L-alanine transport in via sodium symport (periplasm), encoded by ECH74115_0008.
- Allantoin [periplasm] + H+ [periplasm] <-> H+ [cytosol] + Allantoin [cytosol]. Allantoin transport in via proton symport (periplasm), encoded by ECH74115_0611.
- Aerobactin [periplasm] + ATP [cytosol] + H2O [cytosol] -> ADP [cytosol] + Aerobactin [cytosol] + H+ [cytosol] + Phosphate [cytosol]. Aerobactin transport via ABC system (periplasm), encoded by ECH74115_0163 and ECH74115_0161 and ECH74115_0162.
- Arbutin [periplasm] + Phosphoenolpyruvate [cytosol] -> Arbutin 6-phosphate [cytosol] + Pyruvate [cytosol]. Arbutin transport via PEP:Pyr PTS (periplasm), encoded by ECH74115_3966 and ECH74115_3646 and ECH74115_3647.
- Phosphoenolpyruvate [cytosol] + L-Ascorbate [periplasm] -> Pyruvate [cytosol] + L-ascorbate-6-phosphate [cytosol]. L-ascorbate transport via PEP:Pyr PTS (periplasm), encoded by ECH74115_3646 and ECH74115_3647 and ECH74115_5711 and ECH74115_5710 and ECH74115_5709.
- L-Asparagine [periplasm] + ATP [cytosol] + H2O [cytosol] -> ADP [cytosol] + L-Asparagine [cytosol] + H+ [cytosol] + Phosphate [cytosol]. L-asparagine transport via ABC system (periplasm), no gene assigned.
- L-Asparagine [periplasm] + H+ [periplasm] <-> L-Asparagine [cytosol] + H+ [cytosol]. L-asparagine reversible transport via proton symport (periplasm), encoded by ECH74115_2059.
- ATP [cytosol] + arsenite [cytosol] + H2O [cytosol] -> ADP [cytosol] + H+ [cytosol] + Phosphate [cytosol] + arsenite [periplasm]. Arsenite efflux via ATP hydrolysis (periplasm) (EC 3.6.3.16), encoded by ECH74115_4851.
- ATP [cytosol] + L-Aspartate [periplasm] + H2O [cytosol] -> L-Aspartate [cytosol] + ADP [cytosol] + H+ [cytosol] + Phosphate [cytosol]. L-aspartate transport via ABC system (periplasm) (EC 3.6.3.21), encoded by ECH74115_0748 and ECH74115_0746 and ECH74115_0745 and ECH74115_0744.
- H+ [periplasm] + L-Aspartate [periplasm] <-> H+ [cytosol] + L-Aspartate [cytosol]. ASPt2rpp, no gene assigned.
- L-Aspartate [periplasm] + 2 H+ [periplasm] -> L-Aspartate [cytosol] + 2 H+ [cytosol]. Aspartate transport via proton symport (2 H) (periplasm), encoded by ECH74115_4892.
- L-Aspartate [periplasm] + 3 H+ [periplasm] -> L-Aspartate [cytosol] + 3 H+ [cytosol]. L-asparate transport via proton symport (3 H) (periplasm), encoded by ECH74115_5654 or ECH74115_5637.
- L-Aspartate [periplasm] + H+ [periplasm] -> L-Aspartate [cytosol] + H+ [cytosol]. L-aspartate transport in via proton symport (periplasm), encoded by ECH74115_5583.
- H+ [periplasm] + beta-Alanine [periplasm] -> H+ [cytosol] + beta-Alanine [cytosol]. Beta-alanine transport in via proton symport (periplasm), encoded by ECH74115_5725.
- Biotin [periplasm] + H+ [periplasm] -> Biotin [cytosol] + H+ [cytosol]. Biotin transport via proton symport (periplasm), no gene assigned.
- ATP [cytosol] + butanesulfonate [periplasm] + H2O [cytosol] -> butanesulfonate [cytosol] + ADP [cytosol] + Phosphate [cytosol] + H+ [cytosol]. Butanesulfonate transport via ABC system (periplasm), encoded by (ECH74115_1098 and ECH74115_1095 and ECH74115_1096) or (ECH74115_0440 and ECH74115_0441 and ECH74115_0442).
- ATP [cytosol] + Cobinamide [periplasm] + H2O [cytosol] -> Cobinamide [cytosol] + ADP [cytosol] + H+ [cytosol] + Phosphate [cytosol]. Cobinamide transport via ABC system (uptake, periplasm) (EC 3.6.3.33), encoded by ECH74115_2429 and ECH74115_2427 and ECH74115_0168.
- ATP [cytosol] + Cob(I)alamin [periplasm] + H2O [cytosol] -> ADP [cytosol] + H+ [cytosol] + Cob(I)alamin [cytosol] + Phosphate [cytosol]. Cob(1)alamin transport via ABC system (periplasm) (EC 3.6.3.33), encoded by ECH74115_2429 and ECH74115_2427 and ECH74115_0168.
- Cys-Gly [periplasm] + ATP [cytosol] + H2O [cytosol] -> ADP [cytosol] + H+ [cytosol] + Cys-Gly [cytosol] + Phosphate [cytosol]. L-Cysteinylglycine (Cys-Gly) transport via ABC system (periplasm), encoded by ECH74115_4912 and ECH74115_4911 and ECH74115_4910 and ECH74115_4909 and ECH74115_4908.
- ATP [cytosol] + Choline [periplasm] + H2O [cytosol] -> ADP [cytosol] + Phosphate [cytosol] + H+ [cytosol] + Choline [cytosol]. Choline transport via ABC system (periplasm), encoded by ECH74115_3253 and ECH74115_3254 and ECH74115_3255 and ECH74115_3256.
- H+ [periplasm] + Choline [periplasm] -> H+ [cytosol] + Choline [cytosol]. Choline transport via proton symport (periplasm), encoded by ECH74115_0376 or ECH74115_2527.
- Phosphoenolpyruvate [cytosol] + N,N'-diacetylchitobiose [periplasm] -> Pyruvate [cytosol] + diacetylchitobiose-6-phosphate [cytosol]. Chitobiose transport via PEP:Pyr PTS (periplasm), encoded by ECH74115_3647.
- CO2 [periplasm] <-> CO2 [cytosol]. CO2 transporter via diffusion (periplasm), spontaneous (no gene).
- ATP [cytosol] + coprogen [periplasm] + H2O [cytosol] -> ADP [cytosol] + H+ [cytosol] + coprogen [cytosol] + Phosphate [cytosol]. Coprogen transport via ABC system (periplasm), encoded by ECH74115_0163 and ECH74115_0161 and ECH74115_0162.
- H2O [cytosol] + ATP [cytosol] + L-Carnitine [periplasm] -> ADP [cytosol] + H+ [cytosol] + Phosphate [cytosol] + L-Carnitine [cytosol]. L-carnitine transport via ABC system (periplasm), encoded by ECH74115_3921 and ECH74115_3922 and ECH74115_3923.
- L-Carnitine [periplasm] + H+ [periplasm] <-> H+ [cytosol] + L-Carnitine [cytosol]. L-carnitine outward transport (H+ antiport), encoded by ECH74115_5624.
- gamma-butyrobetaine [cytosol] + L-Carnitine [periplasm] -> L-Carnitine [cytosol] + gamma-butyrobetaine [periplasm]. Carnitine/butyrobetaine antiporter (periplasm), encoded by ECH74115_0044.
- Cytosine [periplasm] + H+ [periplasm] -> H+ [cytosol] + Cytosine [cytosol]. Cytosine transport in via proton symport (periplasm), encoded by ECH74115_0409.
- crotonobetaine [periplasm] + ATP [cytosol] + H2O [cytosol] -> ADP [cytosol] + crotonobetaine [cytosol] + H+ [cytosol] + Phosphate [cytosol]. Crotonobetaine transport via ABC system (periplasm), encoded by ECH74115_3921 and ECH74115_3922 and ECH74115_3923.
- crotonobetaine [periplasm] + H+ [periplasm] <-> crotonobetaine [cytosol] + H+ [cytosol]. Cronobetaine outward transport (H+ antiport), encoded by ECH74115_5624.
- H+ [periplasm] + Cyanate [periplasm] -> Cyanate [cytosol] + H+ [cytosol]. Cyanate transport via proton symport (periplasm), encoded by ECH74115_0414.
- ATP [cytosol] + H2O [cytosol] + D-Cysteine [periplasm] -> ADP [cytosol] + H+ [cytosol] + Phosphate [cytosol] + D-Cysteine [cytosol]. D-cysteine uptake via ABC system (periplasm), no gene assigned.
- Cytidine [periplasm] + H+ [periplasm] -> H+ [cytosol] + Cytidine [cytosol]. Cytidine transport in via proton symport (periplasm), encoded by ECH74115_3624 or ECH74115_4268.
- H+ [periplasm] + D-Lactate [periplasm] <-> H+ [cytosol] + D-Lactate [cytosol]. D-LACt2pp, encoded by ECH74115_4976.
- Deoxyadenosine [periplasm] + H+ [periplasm] -> H+ [cytosol] + Deoxyadenosine [cytosol]. Deoxyadenosine transport in via proton symport (periplasm), encoded by ECH74115_4268 or ECH74115_3624.
- D-Alanine [periplasm] + H+ [periplasm] -> H+ [cytosol] + D-Alanine [cytosol]. D-alanine transport in via proton symport (periplasm), encoded by ECH74115_5725.
- ATP [cytosol] + meso-2,6-Diaminoheptanedioate [periplasm] + H2O [cytosol] -> ADP [cytosol] + Phosphate [cytosol] + H+ [cytosol] + meso-2,6-Diaminoheptanedioate [cytosol]. M-diaminopimelic acid ABC transport (periplasm), no gene assigned.
- Deoxycytidine [periplasm] + H+ [periplasm] -> Deoxycytidine [cytosol] + H+ [cytosol]. Deoxycytidine transport in via proton symport (periplasm), encoded by ECH74115_3624 or ECH74115_4268.
- 2-Dehydro-3-deoxy-D-gluconate [periplasm] + H+ [periplasm] <-> 2-Dehydro-3-deoxy-D-gluconate [cytosol] + H+ [cytosol]. 2-dehydro-3-deoxy-D-gluconate transport via proton symport, reversible (periplasm), encoded by ECH74115_5364.
- H+ [periplasm] + Deoxyguanosine [periplasm] -> H+ [cytosol] + Deoxyguanosine [cytosol]. Deoxyguanosine transport in via proton symport (periplasm), encoded by ECH74115_4268.
- Dihydroxyacetone [periplasm] <-> Dihydroxyacetone [cytosol]. Dihydroxyacetone transport via facilitated diffusion (periplasm), no gene assigned.
- Deoxyinosine [periplasm] + H+ [periplasm] -> Deoxyinosine [cytosol] + H+ [cytosol]. Deoxyinosine transport in via proton symport (periplasm), encoded by ECH74115_4268.
- Dimethyl sulfoxide [periplasm] <-> Dimethyl sulfoxide [cytosol]. Dimethyl sulfoxide transport via diffusion (periplasm), spontaneous (no gene).
- D-Serine [periplasm] + H+ [periplasm] -> D-Serine [cytosol] + H+ [cytosol]. D-serine transport in via proton symport (periplasm), encoded by ECH74115_5725.
- Deoxyuridine [periplasm] + H+ [periplasm] -> Deoxyuridine [cytosol] + H+ [cytosol]. Deoxyuridine transport in via proton symport (periplasm), encoded by ECH74115_4268 or ECH74115_3624.
- H+ [periplasm] + Ethanolamine [periplasm] -> H+ [cytosol] + Ethanolamine [cytosol]. Ethanolamine transport in via proton symport, no gene assigned.
- ATP [cytosol] + ethanesulfonate [periplasm] + H2O [cytosol] -> ADP [cytosol] + H+ [cytosol] + Phosphate [cytosol] + ethanesulfonate [cytosol]. Ethanesulfonate transport via ABC system (periplasm), encoded by ECH74115_1098 and ECH74115_1095 and ECH74115_1096.
- Ethanol [periplasm] <-> Ethanol [cytosol]. Ethanol reversible transport via diffusion (periplasm), spontaneous (no gene).
- 2 Phosphate [cytosol] + D-Fructose 6-phosphate [periplasm] -> 2 Phosphate [periplasm] + D-Fructose 6-phosphate [cytosol]. Fructose-6-phosphate transport via phosphate antiport (periplasm), encoded by ECH74115_5096.
- Formaldehyde [periplasm] <-> Formaldehyde [cytosol]. Formaldehyde transport via diffusion (periplasm), spontaneous (no gene).
- Enterochelin [cytosol] + H+ [periplasm] -> Enterochelin [periplasm] + H+ [cytosol]. Enterochelin transport (secretion), encoded by ECH74115_0676.
- H+ [periplasm] + fructoselysine [periplasm] -> H+ [cytosol] + fructoselysine [cytosol]. Fructoselysine transport via proton symport (periplasm), encoded by ECH74115_4682.
- D-Fructuronate [periplasm] + H+ [periplasm] <-> D-Fructuronate [cytosol] + H+ [cytosol]. D-fructuronate transport via proton symport, reversible (periplasm), encoded by ECH74115_5827.
- D-Fructose [periplasm] + Phosphoenolpyruvate [cytosol] -> D-Fructose 6-phosphate [cytosol] + Pyruvate [cytosol]. Fructose transport via PEP:Pyr PTS (f6p generating) (periplasm), encoded by ECH74115_2546 and ECH74115_2547 and ECH74115_2548 and ECH74115_3646 and ECH74115_3647.
- Phosphoenolpyruvate [cytosol] + D-Fructose [periplasm] -> Pyruvate [cytosol] + D-Fructose 1-phosphate [cytosol]. D-fructose transport via PEP:Pyr PTS (periplasm), encoded by ECH74115_3303 and ECH74115_3305 and ECH74115_3646 and ECH74115_3647.
- L-Fucose [periplasm] + H+ [periplasm] <-> H+ [cytosol] + L-Fucose [cytosol]. L-fucose transport via proton symport (periplasm), encoded by ECH74115_4065.
- Fumarate [periplasm] + 2 H+ [periplasm] -> Fumarate [cytosol] + 2 H+ [cytosol]. Fumarate transport via proton symport (2 H) (periplasm), encoded by ECH74115_4892.
- 3 H+ [periplasm] + Fumarate [periplasm] -> 3 H+ [cytosol] + Fumarate [cytosol]. Fumarate transport via proton symport (3 H) (periplasm), encoded by ECH74115_5654 or ECH74115_5637 or ECH74115_0709.
- ATP [cytosol] + sn-Glycero-3-phosphocholine [periplasm] + H2O [cytosol] -> ADP [cytosol] + H+ [cytosol] + sn-Glycero-3-phosphocholine [cytosol] + Phosphate [cytosol]. Sn-glycerol-3-phosphocholine transport via ABC system (periplasm), encoded by ECH74115_4766 and ECH74115_4767 and ECH74115_4764 and ECH74115_4765.
- ATP [cytosol] + H2O [cytosol] + sn-Glycero-3-phosphoethanolamine [periplasm] -> sn-Glycero-3-phosphoethanolamine [cytosol] + ADP [cytosol] + Phosphate [cytosol] + H+ [cytosol]. Sn-glycerol-3-phosphoethanolamine transport via ABC system (periplasm), encoded by ECH74115_4766 and ECH74115_4767 and ECH74115_4764 and ECH74115_4765.
- ATP [cytosol] + H2O [cytosol] + Glycerophosphoglycerol [periplasm] -> ADP [cytosol] + Phosphate [cytosol] + Glycerophosphoglycerol [cytosol] + H+ [cytosol]. Sn-glycerol-3-phosphoglycerol transport via ABC system (periplasm), encoded by ECH74115_4766 and ECH74115_4767 and ECH74115_4764 and ECH74115_4765.
- ATP [cytosol] + sn-Glycero-3-phospho-1-inositol [periplasm] + H2O [cytosol] -> ADP [cytosol] + Phosphate [cytosol] + H+ [cytosol] + sn-Glycero-3-phospho-1-inositol [cytosol]. Sn-glycerol-3-phosphoethanolamine transport via ABC system (periplasm), encoded by ECH74115_4766 and ECH74115_4767 and ECH74115_4764 and ECH74115_4765.
- ATP [cytosol] + H2O [cytosol] + Glycerophosphoserine [periplasm] -> ADP [cytosol] + Glycerophosphoserine [cytosol] + H+ [cytosol] + Phosphate [cytosol]. Sn-glycerol-3-phosphoserine transport via ABC system (periplasm), encoded by ECH74115_4766 and ECH74115_4767 and ECH74115_4764 and ECH74115_4765.
- 2 Phosphate [cytosol] + D-Glucose 6-phosphate [periplasm] -> 2 Phosphate [periplasm] + D-Glucose 6-phosphate [cytosol]. Glucose-6-phosphate transport via phosphate antiport (periplasm), encoded by ECH74115_5096.
- L-Galactonate [periplasm] + H+ [periplasm] -> H+ [cytosol] + L-Galactonate [cytosol]. L-galactonate transport via proton symport (periplasm), encoded by ECH74115_5869.
- D-Galactonate [periplasm] + H+ [periplasm] -> H+ [cytosol] + D-Galactonate [cytosol]. D-galactonate transport via proton symport (periplasm), encoded by dgoT.
- D-Galactarate [periplasm] + H+ [periplasm] <-> D-Galactarate [cytosol] + H+ [cytosol]. D-galactarte transport via proton symport, reversible (periplasm), encoded by ECH74115_4050 or ECH74115_4439.
- Phosphoenolpyruvate [cytosol] + Galactitol [periplasm] -> Galactitol 1-phosphate [cytosol] + Pyruvate [cytosol]. Galactitol transport via PEP:Pyr PTS (periplasm), encoded by ECH74115_3073 and ECH74115_3072 and ECH74115_3071 and ECH74115_3646 and ECH74115_3647.
- H+ [periplasm] + D-Galacturonate [periplasm] <-> D-Galacturonate [cytosol] + H+ [cytosol]. D-galacturonate transport via proton symport, reversible (periplasm), encoded by ECH74115_4408.
- ATP [cytosol] + D-Galactose [periplasm] + H2O [cytosol] -> ADP [cytosol] + Phosphate [cytosol] + H+ [cytosol] + D-Galactose [cytosol]. D-galactose transport via ABC system (periplasm) (EC 3.6.3.17), encoded by (ECH74115_3282 and ECH74115_3283 and ECH74115_3281) or (ECH74115_5750 and ECH74115_5745 and ytfR and ECH74115_5749).
- D-Galactose [periplasm] + H+ [periplasm] -> D-Galactose [cytosol] + H+ [cytosol]. D-galactose transport in via proton symport (periplasm), encoded by ECH74115_4246.
- 2 Phosphate [cytosol] + D-Glucosamine 6-phosphate [periplasm] -> 2 Phosphate [periplasm] + D-Glucosamine 6-phosphate [cytosol]. D-Glucosamine 6-phosphate transport via phosphate antiport (periplasm), encoded by ECH74115_5096.
- D-Glucosamine [periplasm] + Phosphoenolpyruvate [cytosol] -> D-Glucosamine 6-phosphate [cytosol] + Pyruvate [cytosol]. D-glucosamine transport via PEP:Pyr PTS (periplasm), encoded by ECH74115_2546 and ECH74115_2547 and ECH74115_2548 and ECH74115_3646 and ECH74115_3647.
- H+ [periplasm] + D-Gluconate [periplasm] <-> H+ [cytosol] + D-Gluconate [cytosol]. D-gluconate transport via proton symport, reversible (periplasm), encoded by ECH74115_5827 or ECH74115_4752 or ECH74115_4722.
- D-Glucarate [periplasm] + H+ [periplasm] <-> H+ [cytosol] + D-Glucarate [cytosol]. D-glucarate transport via proton symport, reversible (periplasm), encoded by ECH74115_4439 or ECH74115_4050.
- H+ [periplasm] + D-Glucuronate [periplasm] <-> H+ [cytosol] + D-Glucuronate [cytosol]. D-glucuronate transport via proton symport, reversible (periplasm), encoded by ECH74115_5364 or ECH74115_4408.
- ATP [cytosol] + H2O [cytosol] + D-Glucose [periplasm] -> ADP [cytosol] + Phosphate [cytosol] + H+ [cytosol] + D-Glucose [cytosol]. D-glucose transport via ABC system (periplasm) (EC 3.6.3.17), encoded by ECH74115_3282 and ECH74115_3283 and ECH74115_3281.
- D-Glucose [periplasm] + Phosphoenolpyruvate [cytosol] -> D-Glucose 6-phosphate [cytosol] + Pyruvate [cytosol]. D-glucose transport via PEP:Pyr PTS (periplasm), encoded by (ECH74115_3648 and ECH74115_2333 and ECH74115_3646 and ECH74115_3647) or (ECH74115_3648 and ECH74115_1480 and ECH74115_3646 and ECH74115_3647) or (ECH74115_2546 and ECH74115_2547 and ECH74115_2548 and ECH74115_3646 and ECH74115_3647).
- D-Glucose [periplasm] + H+ [periplasm] -> H+ [cytosol] + D-Glucose [cytosol]. D-glucose transport in via proton symport (periplasm), encoded by ECH74115_4246.
- L-Glutamine [periplasm] + ATP [cytosol] + H2O [cytosol] -> ADP [cytosol] + Phosphate [cytosol] + L-Glutamine [cytosol] + H+ [cytosol]. L-glutamine transport via ABC system (periplasm) (EC 3.6.3.21), encoded by ECH74115_0960 and ECH74115_0959 and ECH74115_0958.
- L-Glutamate [periplasm] + ATP [cytosol] + H2O [cytosol] -> ADP [cytosol] + L-Glutamate [cytosol] + H+ [cytosol] + Phosphate [cytosol]. L-glutamate transport via ABC system (periplasm) (EC 3.6.3.21), encoded by ECH74115_0748 and ECH74115_0746 and ECH74115_0745 and ECH74115_0744.
- L-Glutamate [periplasm] + 4-Aminobutanoate [cytosol] <-> 4-Aminobutanoate [periplasm] + L-Glutamate [cytosol]. 4-aminobutyrate/glutamate antiport (periplasm), encoded by ECH74115_2105.
- 4-Aminobutanoate [periplasm] + H+ [periplasm] -> H+ [cytosol] + 4-Aminobutanoate [cytosol]. 4-aminobutyrate transport in via proton symport (periplasm), encoded by ECH74115_3905.
- H+ [periplasm] + L-Glutamate [periplasm] <-> H+ [cytosol] + L-Glutamate [cytosol]. L-glutamate transport via proton symport, reversible (periplasm), encoded by ECH74115_5583.
- L-Glutamate [periplasm] + Sodium [periplasm] -> L-Glutamate [cytosol] + Sodium [cytosol]. Na+/glutamate symport (periplasm), encoded by ECH74115_5026.
- D-Glyceraldehyde [periplasm] <-> D-Glyceraldehyde [cytosol]. Glyceraldehyde facilitated diffusion (periplasm), encoded by ECH74115_5382.
- ATP [cytosol] + H2O [cytosol] + Glycine betaine [periplasm] -> Phosphate [cytosol] + ADP [cytosol] + Glycine betaine [cytosol] + H+ [cytosol]. Glycine betaine transport via ABC system (periplasm), encoded by ECH74115_3253 and ECH74115_3254 and ECH74115_3255 and ECH74115_3256.
- Glycine betaine [periplasm] + H+ [periplasm] -> H+ [cytosol] + Glycine betaine [cytosol]. Glycine betaine transport via proton symport (periplasm), encoded by ECH74115_2527 or ECH74115_5624.
- ATP [cytosol] + Glycerol 2-phosphate [periplasm] + H2O [cytosol] -> ADP [cytosol] + H+ [cytosol] + Glycerol 2-phosphate [cytosol] + Phosphate [cytosol]. Sn-Glycerol 2-phosphate transport via ABC system (periplasm), encoded by ECH74115_4766 and ECH74115_4767 and ECH74115_4764 and ECH74115_4765.
- Glycerol 3-phosphate [periplasm] + H2O [cytosol] + ATP [cytosol] -> ADP [cytosol] + H+ [cytosol] + Phosphate [cytosol] + Glycerol 3-phosphate [cytosol]. Sn-Glycerol 3-phosphate transport via ABC system (periplasm) (EC 3.6.3.20), encoded by ECH74115_4766 and ECH74115_4767 and ECH74115_4764 and ECH74115_4765.
- Glycerol 3-phosphate [periplasm] + Phosphate [cytosol] -> Phosphate [periplasm] + Glycerol 3-phosphate [cytosol]. Glycerol-3-phosphate : phosphate antiporter (periplasm), encoded by ECH74115_3377.
- H+ [periplasm] + (R)-Glycerate [periplasm] <-> H+ [cytosol] + (R)-Glycerate [cytosol]. D-glycerate transport via proton symport, reversible (periplasm), encoded by ECH74115_4050 or ECH74115_4439.
- Glycolate [periplasm] + H+ [periplasm] <-> H+ [cytosol] + Glycolate [cytosol]. Glycolate transport via proton symport, reversible (periplasm), encoded by ECH74115_4976.
- Sodium [periplasm] + Glycolate [periplasm] -> Sodium [cytosol] + Glycolate [cytosol]. Glycolate transport via sodium symport (periplasm), encoded by ECH74115_5572.
- Glycerol [cytosol] <-> Glycerol [periplasm]. Glycerol transport via channel (periplasm), encoded by ECH74115_5382 (can also be spontaneous).
- Glycine [periplasm] + H+ [periplasm] -> Glycine [cytosol] + H+ [cytosol]. Glycine transport in via proton symport (periplasm), encoded by ECH74115_5725 or ECH74115_2527.
- Glycine [periplasm] + H+ [periplasm] <-> Glycine [cytosol] + H+ [cytosol]. GLYt2rpp, no gene assigned.
- Glycine [periplasm] + Sodium [periplasm] -> Glycine [cytosol] + Sodium [cytosol]. Glycine transport in via sodium symport (periplasm), encoded by ECH74115_0008.
- Guanosine [periplasm] + H+ [periplasm] -> Guanosine [cytosol] + H+ [cytosol]. Guanosine transport in via proton symport (periplasm), encoded by ECH74115_4268.
- Guanine [periplasm] + H+ [periplasm] -> Guanine [cytosol] + H+ [cytosol]. Guanine transport in via proton symport (periplasm), encoded by ECH74115_5027.
- Guanine [periplasm] <-> Guanine [cytosol]. Guanine transport via diffusion (periplasm), no gene assigned.
- H2O [periplasm] <-> H2O [cytosol]. H2O transport via diffusion (periplasm), encoded by ECH74115_1036 (can also be spontaneous).
- Hydrogen sulfide [cytosol] -> Hydrogen sulfide [periplasm]. H2s transport (periplasm), spontaneous (no gene).
- H2 [periplasm] <-> H2 [cytosol]. Hydrogen transport diffusion (periplasm), spontaneous (no gene).
- H+ [periplasm] + 3-hydroxycinnamic acid [periplasm] <-> H+ [cytosol] + 3-hydroxycinnamic acid [cytosol]. 3-hydroxycinnamic acid transport via proton symport, reversible (periplasm), encoded by ECH74115_0428.
- L-Histidine [periplasm] + ATP [cytosol] + H2O [cytosol] -> L-Histidine [cytosol] + H+ [cytosol] + ADP [cytosol] + Phosphate [cytosol]. L-histidine transport via ABC system (periplasm) (EC 3.6.3.21), encoded by ECH74115_3449 and ECH74115_3447 and ECH74115_3446 and ECH74115_3448.
- H+ [periplasm] + L-Histidine [periplasm] <-> H+ [cytosol] + L-Histidine [cytosol]. L-histidine reversible transport via proton symport (periplasm), encoded by ECH74115_0118.
- L-Homoserine [cytosol] + H+ [periplasm] -> L-Homoserine [periplasm] + H+ [cytosol]. L-homoserineserine efflux via proton symport, encoded by ECH74115_0962 or ECH74115_5265.
- H+ [periplasm] + 3-(3-hydroxy-phenyl)propionate [periplasm] <-> H+ [cytosol] + 3-(3-hydroxy-phenyl)propionate [cytosol]. 3-(3-hydroxyphenyl)propionate transport via proton symport, reversible (periplasm), encoded by ECH74115_0428.
- Hypoxanthine [periplasm] <-> Hypoxanthine [cytosol]. Hypoxanthine transport (periplasm), no gene assigned.
- ATP [cytosol] + H2O [cytosol] + L-Isoleucine [periplasm] -> ADP [cytosol] + H+ [cytosol] + Phosphate [cytosol] + L-Isoleucine [cytosol]. L-isoleucine transport via ABC system (periplasm), encoded by ECH74115_4770 and ECH74115_4772 and ECH74115_4774 and ECH74115_4780 and ECH74115_4773.
- H+ [periplasm] + L-Isoleucine [periplasm] <-> H+ [cytosol] + L-Isoleucine [cytosol]. L-isoleucine reversible transport via proton symport (periplasm), encoded by ECH74115_0478.
- H+ [periplasm] + Indole [periplasm] <-> H+ [cytosol] + Indole [cytosol]. Indole transport via proton symport, reversible (periplasm), encoded by ECH74115_4480.
- myo-Inositol [periplasm] + Sodium [periplasm] -> myo-Inositol [cytosol] + Sodium [cytosol]. Na+/myo-inositol symporter (periplasm), encoded by ECH74115_5111.
- Inosine [periplasm] + H+ [periplasm] -> Inosine [cytosol] + H+ [cytosol]. Inosine transport in via proton symport (periplasm), encoded by ECH74115_4268.